One subsystem of 376_genome (pavan-kumar-s/community_modelling), a genome-scale metabolic model of an organism or community that the file does not name: 7 reactions and 4 genes.

reaction | equation | compartment | EC | gene rule | PMID
L-Cysteine hydrogen-sulfide-lyase (deaminating; pyruvate-forming) | H2O + L-Cysteine => Pyruvate + H+ + NH3 + H2S | cytosol | 4.4.1.13, 4.4.1.6, 4.4.1.8 | NODE_1_1517987_1516686 or NODE_2_1080454_1079300 or NODE_6_289448_290605 or NODE_7_21179_22393 | -
L-Cystine L-Cysteine-lyase (deaminating) | H2O + L-Cystine <=> Pyruvate + NH3 + Thiocysteine | cytosol | 4.4.1.13, 4.4.1.6, 4.4.1.8 | NODE_1_1517987_1516686 or NODE_2_1080454_1079300 or NODE_6_289448_290605 or NODE_7_21179_22393 | -
Cystathionine L-homocysteine-lyase (deaminating) | H2O + Cystathionine => Pyruvate + NH3 + Homocysteine | cytosol | 4.4.1.13, 4.4.1.6, 4.4.1.8 | NODE_1_1517987_1516686 or NODE_2_1080454_1079300 or NODE_6_289448_290605 or NODE_7_21179_22393 | -
Selenocystathionine L-homocysteine-lyase (deaminating) | H2O + Selenocystathionine => Pyruvate + NH3 + Selenohomocysteine | cytosol | 4.4.1.13, 4.4.1.6, 4.4.1.8 | NODE_1_1517987_1516686 or NODE_2_1080454_1079300 or NODE_6_289448_290605 or NODE_7_21179_22393 | -
S-Alkyl-L-cysteine alkylthiol-lyase (deaminating) | H+ + H2O + S-Alkyl-L-cysteine => Pyruvate + NH3 + Alkyl thiol | cytosol | 4.4.1.13, 4.4.1.6, 4.4.1.8 | NODE_1_1517987_1516686 or NODE_2_1080454_1079300 or NODE_6_289448_290605 or NODE_7_21179_22393 | -
RS-CH2-CH(NH3+)COO- thiol-lyase (deaminating) | H+ + H2O + S-Aryl-L-cysteine => Pyruvate + NH3 + RSH | cytosol | 4.4.1.13, 4.4.1.6, 4.4.1.8 | NODE_1_1517987_1516686 or NODE_2_1080454_1079300 or NODE_6_289448_290605 or NODE_7_21179_22393 | -
L-cystathionine L-homocysteine-lyase (deaminating; pyruvate-forming) | H2O + (2R)-2-azaniumyl-4-{[(2R)-2-azaniumyl-2-carboxylatoethyl]sulfanyl}butanoate => Pyruvate + NH3 + Homocysteine | cytosol | 4.4.1.13, 4.4.1.6, 4.4.1.8 | NODE_1_1517987_1516686 or NODE_2_1080454_1079300 or NODE_6_289448_290605 or NODE_7_21179_22393 | -

Subsystem: glucosinolate biosynthesis from tryptophan